Folate biosynthesis - Xanthomonas citri pv. citri mf20
KEGG pathway xcf00790
Organism: Xanthomonas citri pv. citri mf20 (Prokaryotes > Bacteria > other Gammaproteobacteria > Xanthomonas)
Projected from a reference pathway through KEGG orthologs, so not all of it need apply to this organism.
Class: Metabolism > Metabolism of cofactors and vitamins

Tetrahydrofolate biosynthesis, GTP => THF (module M00126, complete in this genome):
1) GTP => Formamidopyrimidine nucleoside triphosphate. GTP + H2O <=> Formamidopyrimidine nucleoside triphosphate (R00428, EC 3.5.4.16). Catalysed by GTP cyclohydrolase IA: J172_04475; GTP cyclohydrolase IB: J172_01927.
2) Formamidopyrimidine nucleoside triphosphate => 2,5-Diaminopyrimidine nucleoside triphosphate. Formamidopyrimidine nucleoside triphosphate + H2O <=> 2,5-Diaminopyrimidine nucleoside triphosphate + Formate (R05046, EC 3.5.4.16). Catalysed by GTP cyclohydrolase IA: J172_04475; GTP cyclohydrolase IB: J172_01927.
3) 2,5-Diaminopyrimidine nucleoside triphosphate <=> 2,5-Diamino-6-(5'-triphosphoryl-3',4'-trihydroxy-2'-oxopentyl)-amino-4-oxopyrimidine (R05048, EC 3.5.4.16). Catalysed by GTP cyclohydrolase IA: J172_04475; GTP cyclohydrolase IB: J172_01927.
4) 2,5-Diamino-6-(5'-triphosphoryl-3',4'-trihydroxy-2'-oxopentyl)-amino-4-oxopyrimidine => 7,8-Dihydroneopterin 3'-triphosphate. 7,8-Dihydroneopterin 3'-triphosphate + H2O <=> 2,5-Diamino-6-(5'-triphosphoryl-3',4'-trihydroxy-2'-oxopentyl)-amino-4-oxopyrimidine (R04639, EC 3.5.4.16). Catalysed by GTP cyclohydrolase IA: J172_04475; GTP cyclohydrolase IB: J172_01927.
5) 7,8-Dihydroneopterin 3'-triphosphate => Dihydroneopterin phosphate. Reaction R04638. No gene is listed for this step.
6) Dihydroneopterin phosphate => 7,8-Dihydroneopterin. Reaction R04621. No gene is listed for this step.
Alternative to steps 5-6: 7,8-Dihydroneopterin 3'-triphosphate => 7,8-Dihydroneopterin. 7,8-Dihydroneopterin 3'-triphosphate + 3 H2O <=> 7,8-Dihydroneopterin + 3 Orthophosphate (R04620, EC 3.1.3.1). Catalysed by alkaline phosphatase: J172_02932; alkaline phosphatase D: J172_04334, J172_04336.
7) 7,8-Dihydroneopterin => 6-(Hydroxymethyl)-7,8-dihydropterin. 7,8-Dihydroneopterin <=> Glycolaldehyde + 6-(Hydroxymethyl)-7,8-dihydropterin (R03504, EC 4.1.2.25). Catalysed by 7,8-dihydroneopterin aldolase/epimerase/oxygenase: J172_04039.
8) 6-(Hydroxymethyl)-7,8-dihydropterin => 6-Hydroxymethyl-7,8-dihydropterin diphosphate. ATP + 6-(Hydroxymethyl)-7,8-dihydropterin <=> AMP + 6-Hydroxymethyl-7,8-dihydropterin diphosphate (R03503, EC 2.7.6.3). Catalysed by 2-amino-4-hydroxy-6-hydroxymethyldihydropteridine diphosphokinase: J172_00798, J172_01932.
9) From the product of step 7: 6-(Hydroxymethyl)-7,8-dihydropterin => Dihydropteroate. 6-(Hydroxymethyl)-7,8-dihydropterin + 4-Aminobenzoate <=> Dihydropteroate + H2O (R03066, EC 2.5.1.15). Catalysed by dihydropteroate synthase: J172_01879.
10) From the product of step 8: 6-Hydroxymethyl-7,8-dihydropterin diphosphate => Dihydropteroate. 6-Hydroxymethyl-7,8-dihydropterin diphosphate + 4-Aminobenzoate <=> Diphosphate + Dihydropteroate (R03067, EC 2.5.1.15). Catalysed by dihydropteroate synthase: J172_01879.
11) Dihydropteroate => Dihydrofolate. ATP + Dihydropteroate + L-Glutamate <=> ADP + Orthophosphate + Dihydrofolate (R02237, EC 6.3.2.12, 6.3.2.17). Catalysed by dihydrofolate synthase / folylpolyglutamate synthase: J172_01145.
12) Dihydrofolate <=> Tetrahydrofolate. Tetrahydrofolate + NAD+ <=> Dihydrofolate + NADH + H+ (R00936, EC 1.5.1.3). Catalysed by dihydrofolate reductase: J172_00962. Alternatively: Tetrahydrofolate + NADP+ <=> Dihydrofolate + NADPH + H+ (R00939, EC 1.5.1.3). Catalysed by dihydrofolate reductase: J172_00962.

PreQ1 biosynthesis, GTP => 7-Aminomethyl-7-deazaguanine (module M00988, complete in this genome):
1) GTP => Formamidopyrimidine nucleoside triphosphate. Reaction R00428 (J172_04475, J172_01927), as in step 1 of module M00126.
2) Formamidopyrimidine nucleoside triphosphate => 2,5-Diaminopyrimidine nucleoside triphosphate. Reaction R05046 (J172_04475, J172_01927), as in step 2 of module M00126.
3) 2,5-Diaminopyrimidine nucleoside triphosphate => 2,5-Diamino-6-(5'-triphosphoryl-3',4'-trihydroxy-2'-oxopentyl)-amino-4-oxopyrimidine. Reaction R05048 (J172_04475, J172_01927), as in step 3 of module M00126.
4) 2,5-Diamino-6-(5'-triphosphoryl-3',4'-trihydroxy-2'-oxopentyl)-amino-4-oxopyrimidine => 7,8-Dihydroneopterin 3'-triphosphate. Reaction R04639 (J172_04475, J172_01927), as in step 4 of module M00126.
5) 7,8-Dihydroneopterin 3'-triphosphate => 6-Carboxy-5,6,7,8-tetrahydropterin. 7,8-Dihydroneopterin 3'-triphosphate + H2O <=> 6-Carboxy-5,6,7,8-tetrahydropterin + Acetaldehyde + Triphosphate (R09959, EC 4.1.2.50). Catalysed by 6-pyruvoyltetrahydropterin/6-carboxytetrahydropterin synthase: J172_03790.
6) 6-Carboxy-5,6,7,8-tetrahydropterin => 7-Carboxy-7-carbaguanine. 6-Carboxy-5,6,7,8-tetrahydropterin <=> 7-Carboxy-7-carbaguanine + Ammonia (R10002, EC 4.3.99.3). Catalysed by 7-carboxy-7-deazaguanine synthase: J172_03311.
7) 7-Carboxy-7-carbaguanine => 7-Cyano-7-carbaguanine. 2 ATP + Ammonia + 7-Carboxy-7-carbaguanine <=> 2 AMP + 2 Diphosphate + 7-Cyano-7-carbaguanine (R09978, EC 6.3.4.20). Catalysed by 7-cyano-7-deazaguanine synthase: J172_03309.
8) 7-Cyano-7-carbaguanine => 7-Aminomethyl-7-carbaguanine. 7-Aminomethyl-7-carbaguanine + 2 NADP+ <=> 7-Cyano-7-carbaguanine + 2 NADPH + 2 H+ (R07605, EC 1.7.1.13). Catalysed by 7-cyano-7-deazaguanine reductase: J172_04015.

Molybdenum cofactor biosynthesis, GTP => molybdenum cofactor (module M00880, complete in this genome):
1) GTP => (8S)-3',8-Cyclo-7,8-dihydroguanosine 5'-triphosphate. GTP + S-Adenosyl-L-methionine + Reduced acceptor <=> (8S)-3',8-Cyclo-7,8-dihydroguanosine 5'-triphosphate + 5'-Deoxyadenosine + L-Methionine + Acceptor (R09394, EC 4.1.99.22). Catalysed by GTP 3',8-cyclase: J172_01222.
2) (8S)-3',8-Cyclo-7,8-dihydroguanosine 5'-triphosphate => Precursor Z. (8S)-3',8-Cyclo-7,8-dihydroguanosine 5'-triphosphate + H2O <=> Precursor Z + Diphosphate (R11372, EC 4.6.1.17). Catalysed by cyclic pyranopterin monophosphate synthase: J172_01223.
3) Precursor Z => Molybdopterin. Precursor Z + 2 Thiocarboxy-[sulfur-carrier protein] <=> Molybdopterin + 2 Sulfur-carrier protein (R09395, EC 2.8.1.12). Catalysed by molybdopterin synthase catalytic subunit: J172_01225.
4) Molybdopterin => Adenylated molybdopterin. ATP + Molybdopterin <=> Diphosphate + Adenylated molybdopterin (R09726, EC 2.7.7.75). Catalysed by molybdopterin adenylyltransferase: J172_01059.
5) Adenylated molybdopterin => Molybdoenzyme molybdenum cofactor. Adenylated molybdopterin + Molybdate <=> Molybdoenzyme molybdenum cofactor + AMP + H2O (R09735, EC 2.10.1.1). Catalysed by molybdopterin molybdotransferase: J172_02172, J172_02182.

Further reactions:
GTP => 2,5-Diamino-6-(5-phospho-D-ribosylamino)pyrimidin-4(3H)-one. GTP + 4 H2O <=> Formate + 2,5-Diamino-6-(5-phospho-D-ribosylamino)pyrimidin-4(3H)-one + 2 Orthophosphate (R00425, EC 3.5.4.25). Catalysed by GTP cyclohydrolase II: J172_03960; 3,4-dihydroxy 2-butanone 4-phosphate synthase / GTP cyclohydrolase II: J172_00864.
7,8-Dihydroneopterin 3'-triphosphate => 6-Pyruvoyltetrahydropterin. 7,8-Dihydroneopterin 3'-triphosphate <=> 6-Pyruvoyltetrahydropterin + Triphosphate (R04286, EC 4.2.3.12). Catalysed by 6-pyruvoyltetrahydropterin/6-carboxytetrahydropterin synthase: J172_03790.
7,8-Dihydroneopterin => 7,8-Dihydroxanthopterin. 7,8-Dihydroneopterin + Oxygen <=> 7,8-Dihydroxanthopterin + Formate + Glycolaldehyde (R11037, EC 1.13.11.81). Catalysed by 7,8-dihydroneopterin aldolase/epimerase/oxygenase: J172_04039.
7,8-Dihydroneopterin <=> 7,8-Dihydromonapterin (R11073, EC 5.1.99.8). Catalysed by 7,8-dihydroneopterin aldolase/epimerase/oxygenase: J172_04039.
Dihydrofolate <=> Folate. Dihydrofolate + NAD+ <=> Folate + NADH + H+ (R02235, EC 1.5.1.3). Catalysed by dihydrofolate reductase: J172_00962.
Folate => Tetrahydrofolate. Tetrahydrofolate + 2 NAD+ <=> Folate + 2 NADH + 2 H+ (R00937, EC 1.5.1.3). Catalysed by dihydrofolate reductase: J172_00962.
Tetrahydrofolate <=> THF-L-glutamate. ATP + Tetrahydrofolate + L-Glutamate <=> ADP + Orthophosphate + THF-L-glutamate (R00942, EC 6.3.2.17). Catalysed by dihydrofolate synthase / folylpolyglutamate synthase: J172_01145.
Folate => Tetrahydrofolate. Tetrahydrofolate + 2 NADP+ <=> Folate + 2 NADPH + 2 H+ (R00940, EC 1.5.1.3). Catalysed by dihydrofolate reductase: J172_00962.
Dihydrofolate <=> Folate. Dihydrofolate + NADP+ <=> Folate + NADPH + H+ (R02236, EC 1.5.1.3). Catalysed by dihydrofolate reductase: J172_00962.
Tetrahydrobiopterin => 4a-Hydroxytetrahydrobiopterin. L-Phenylalanine + Tetrahydrobiopterin + Oxygen <=> L-Tyrosine + 4a-Hydroxytetrahydrobiopterin (R07211, EC 1.14.16.1). Catalysed by phenylalanine-4-hydroxylase: J172_00281.
4a-Hydroxytetrahydrobiopterin => Dihydrobiopterin. 4a-Hydroxytetrahydrobiopterin <=> Dihydrobiopterin + H2O (R04734, EC 4.2.1.96). Catalysed by 4a-hydroxytetrahydrobiopterin dehydratase: J172_02267.
7,8-Dihydrobiopterin => Tetrahydrobiopterin. Tetrahydrobiopterin + NADP+ <=> 7,8-Dihydrobiopterin + NADPH + H+ (R11765, EC 1.5.1.3, 1.5.1.33). Catalysed by dihydrofolate reductase: J172_00962; pteridine reductase: J172_00799.
Molybdoenzyme molybdenum cofactor => Guanylyl molybdenum cofactor. Molybdoenzyme molybdenum cofactor + GTP <=> Guanylyl molybdenum cofactor + Diphosphate (R11581, EC 2.7.7.77). Catalysed by molybdenum cofactor guanylyltransferase: J172_02183.
Molybdoenzyme molybdenum cofactor => Cytidylyl molybdenum cofactor. Molybdoenzyme molybdenum cofactor + CTP <=> Cytidylyl molybdenum cofactor + Diphosphate (R11582, EC 2.7.7.76). Catalysed by molybdenum cofactor cytidylyltransferase: J172_03063.
Biopterin => Tetrahydrobiopterin. Tetrahydrobiopterin + 2 NADP+ <=> Biopterin + 2 NADPH + 2 H+ (R01812, EC 1.5.1.33). Catalysed by pteridine reductase: J172_00799.
Biopterin => 7,8-Dihydrobiopterin. 7,8-Dihydrobiopterin + NADP+ <=> Biopterin + NADPH + H+ (R12644, EC 1.5.1.33). Catalysed by pteridine reductase: J172_00799.
Chorismate => 4-Amino-4-deoxychorismate. Chorismate + 2 L-Glutamine + H2O <=> 4-Amino-4-deoxychorismate + 2 L-Glutamate + Ammonia (R12939, EC 2.6.1.123). Catalysed by 4-amino-4-deoxychorismate synthase (2-amino-4-deoxychorismate-forming) component I: J172_01255.
THF-polyglutamate <=> THF-polyglutamate. ATP + THF-polyglutamate(n) + L-Glutamate <=> ADP + Orthophosphate + THF-polyglutamate(n+1) (R04241, EC 6.3.2.17). Catalysed by dihydrofolate synthase / folylpolyglutamate synthase: J172_01145.

Compounds on the reference map, across all species:
GTP; Tetrahydrofolate; 5-Phospho-alpha-D-ribose 1-diphosphate; 4-Hydroxybenzoate; Chorismate; Glycolaldehyde; Dihydrobiopterin; Tetrahydrobiopterin; Dihydrofolate; Folate; 4-Aminobenzoate; Sepiapterin; Dihydropteroate; 5,6,7,8-Tetrahydromethanopterin; 6-(Hydroxymethyl)-7,8-dihydropterin; 2,5-Diamino-6-(5-phospho-D-ribosylamino)pyrimidin-4(3H)-one; Pyrimidodiazepine; 7,8-Dihydrobiopterin; THF-polyglutamate; 6-Pyruvoyltetrahydropterin; 6-Lactoyl-5,6,7,8-tetrahydropterin; 6-Hydroxymethyl-7,8-dihydropterin diphosphate; 7,8-Dihydroneopterin; 7,8-Dihydroneopterin 3'-triphosphate; Formamidopyrimidine nucleoside triphosphate; 2,5-Diaminopyrimidine nucleoside triphosphate; Molybdopterin; Dihydroneopterin phosphate; Neopterin; 7,8-Dihydromethanopterin; 2,5-Diamino-6-(5'-triphosphoryl-3',4'-trihydroxy-2'-oxopentyl)-amino-4-oxopyrimidine; Biopterin; THF-L-glutamate; 4-Amino-4-deoxychorismate; 4a-Hydroxytetrahydrobiopterin; 7-Cyano-7-carbaguanine; 7-Aminomethyl-7-carbaguanine; Molybdoenzyme molybdenum cofactor; Precursor Z; Tetrahydrosarcinapterin; Adenylated molybdopterin; Guanylyl molybdenum cofactor; 6-Carboxy-5,6,7,8-tetrahydropterin; 7-Carboxy-7-carbaguanine; L-threo-Tetrahydrobiopterin; 4-(beta-D-Ribofuranosyl)aniline 5'-phosphate; N-[(7,8-Dihydropterin-6-yl)methyl]-4-(beta-D-ribofuranosyl)aniline 5'-phosphate; 7,8-Dihydroneopterin 2'-phosphate; 7,8-Dihydroneopterin 2',3'-cyclic phosphate; 5,6,7,8-Tetrahydromonapterin; 7,8-Dihydromonapterin; 7,8-Dihydroxanthopterin; 7,8-Dihydromonapterin 3'-triphosphate; 4-(beta-D-Ribofuranosyl)phenol 5'-phosphate; (8S)-3',8-Cyclo-7,8-dihydroguanosine 5'-triphosphate; Cytidylyl molybdenum cofactor; Thio-molybdenum cofactor; 6-(1'-Hydroxy-2'-oxopropyl)-tetrahydropterin

Modules complete in this genome:
Tetrahydrofolate biosynthesis, GTP => THF (M00126)
Molybdenum cofactor biosynthesis, GTP => molybdenum cofactor (M00880)
PreQ1 biosynthesis, GTP => 7-Aminomethyl-7-deazaguanine (M00988)

Related pathways:
Purine metabolism; Benzoate degradation; Phenylalanine, tyrosine and tryptophan biosynthesis; One carbon pool by folate; Methane metabolism
